Pathway: Carbon metabolism - Apis florea (little honeybee)
KEGG pathway aflr01200
Organism: Apis florea (little honeybee) (Eukaryotes > Animals > Insects > Hymenoptera)
Genes are placed on KEGG's reference pathway by orthology. The organism may not use every step.
Class: Pathway map

Carbon metabolism is the most basic aspect of life. This map presents an overall view of central carbon metabolism, where the number of carbons is shown for each compound denoted by a circle, excluding a cofactor (CoA, CoM, THF, or THMPT) that is replaced by an asterisk. The map contains carbon utilization pathways of glycolysis (map00010), pentose phosphate pathway (map00030), and citrate cycle (map00020), and six known carbon fixation pathways (map00710 and map00720) as well as some pathways of methane metabolism (map00680). The six carbon fixation pathways are: (1) reductive pentose phosphate cycle (Calvin cycle) in plants and cyanobacteria that perform oxygenic photosynthesis, (2) reductive citrate cycle in photosynthetic green sulfur bacteria and some chemolithoautotrophs, (3) 3-hydroxypropionate bi-cycle in photosynthetic green nonsulfur bacteria, two variants of 4-hydroxybutyrate pathways in Crenarchaeota called (4) hydroxypropionate-hydroxybutyrate cycle and (5) dicarboxylate-hydroxybutyrate cycle, and (6) reductive acetyl-CoA pathway in methanogenic bacteria.

## Pentose phosphate pathway (Pentose phosphate cycle) (module M00004, complete in this genome)
1) beta-D-Glucose 6-phosphate => D-Glucono-1,5-lactone 6-phosphate. beta-D-Glucose 6-phosphate + NADP+ <=> D-Glucono-1,5-lactone 6-phosphate + NADPH + H+ (R02736, EC 1.1.1.363, 1.1.1.49). Catalysed by glucose-6-phosphate 1-dehydrogenase: Zw (100864188). Alternatively: beta-D-Glucose 6-phosphate + NAD+ <=> D-Glucono-1,5-lactone 6-phosphate + NADH + H+ (R10907, EC 1.1.1.363). Catalysed by glucose-6-phosphate 1-dehydrogenase: Zw.
2) D-Glucono-1,5-lactone 6-phosphate => 6-Phospho-D-gluconate. D-Glucono-1,5-lactone 6-phosphate + H2O <=> 6-Phospho-D-gluconate (R02035, EC 3.1.1.31). Catalysed by 6-phosphogluconolactonase: Pgls (100870186).
3) 6-Phospho-D-gluconate => D-Ribulose 5-phosphate. 6-Phospho-D-gluconate + NADP+ <=> D-Ribulose 5-phosphate + CO2 + NADPH + H+ (R01528, EC 1.1.1.44). Catalysed by 6-phosphogluconate dehydrogenase: Pgd (100870801). Alternatively: 6-Phospho-D-gluconate + NAD+ <=> D-Ribulose 5-phosphate + CO2 + NADH + H+ (R10221, EC 1.1.1.343). Catalysed by 6-phosphogluconate dehydrogenase: Pgd.
4) D-Ribulose 5-phosphate <=> D-Xylulose 5-phosphate (R01529, EC 5.1.3.1). Catalysed by ribulose-phosphate 3-epimerase: Rpe (100871842).
5) From the product of step 3: D-Ribulose 5-phosphate <=> D-Ribose 5-phosphate. D-Ribose 5-phosphate <=> D-Ribulose 5-phosphate (R01056, EC 5.3.1.6). Catalysed by ribose 5-phosphate isomerase A: Rpi (100863114).
6) D-Ribose 5-phosphate + D-Xylulose 5-phosphate <=> Sedoheptulose 7-phosphate + D-Glyceraldehyde 3-phosphate. Sedoheptulose 7-phosphate + D-Glyceraldehyde 3-phosphate <=> D-Ribose 5-phosphate + D-Xylulose 5-phosphate (R01641, EC 2.2.1.1). Catalysed by transketolase: 100869761.
7) Sedoheptulose 7-phosphate + D-Glyceraldehyde 3-phosphate <=> D-Erythrose 4-phosphate + D-Fructose 6-phosphate (R08575, EC 2.2.1.2). Catalysed by transaldolase: Taldo (100871566).
8) D-Erythrose 4-phosphate + D-Xylulose 5-phosphate <=> D-Fructose 6-phosphate + D-Glyceraldehyde 3-phosphate. D-Fructose 6-phosphate + D-Glyceraldehyde 3-phosphate <=> D-Erythrose 4-phosphate + D-Xylulose 5-phosphate (R01067, EC 2.2.1.1). Catalysed by transketolase: 100869761.
9) D-Fructose 6-phosphate <=> alpha-D-Glucose 6-phosphate. alpha-D-Glucose 6-phosphate <=> D-Fructose 6-phosphate (R13199, EC 5.3.1.9). Catalysed by glucose-6-phosphate isomerase: Pgi (100872835).
10) alpha-D-Glucose 6-phosphate <=> beta-D-Glucose 6-phosphate (R02739, EC 5.3.1.9). Catalysed by glucose-6-phosphate isomerase: Pgi.

## Glycolysis (Embden-Meyerhof pathway), glucose => pyruvate (module M00001, complete in this genome)
1) alpha-D-Glucose => alpha-D-Glucose 6-phosphate. ATP + alpha-D-Glucose <=> ADP + alpha-D-Glucose 6-phosphate (R01786, EC 2.7.1.1). Catalysed by hexokinase: Hex-A (100864724), 116413876. Alternatively: alpha-D-Glucose + ADP <=> alpha-D-Glucose 6-phosphate + AMP (R09085, EC 2.7.1.147). Catalysed by ADP-dependent glucokinase: 100863049.
2) alpha-D-Glucose 6-phosphate <=> D-Fructose 6-phosphate. Reaction R13199 (Pgi), as in step 9 of module M00004.
3) D-Fructose 6-phosphate => D-Fructose 1,6-bisphosphate. ATP + D-Fructose 6-phosphate <=> ADP + D-Fructose 1,6-bisphosphate (R00756, EC 2.7.1.11). Catalysed by 6-phosphofructokinase 1: Pfk (100869068).
4) D-Fructose 1,6-bisphosphate <=> Glycerone phosphate + D-Glyceraldehyde 3-phosphate (R01068, EC 4.1.2.13). Catalysed by fructose-bisphosphate aldolase, class I: 100867675, Ald1 (100871683).
5) Glycerone phosphate <=> D-Glyceraldehyde 3-phosphate. D-Glyceraldehyde 3-phosphate <=> Glycerone phosphate (R01015, EC 5.3.1.1). Catalysed by triosephosphate isomerase (TIM): Tpi (100865456).
6) D-Glyceraldehyde 3-phosphate <=> 3-Phospho-D-glyceroyl phosphate. D-Glyceraldehyde 3-phosphate + Orthophosphate + NAD+ <=> 3-Phospho-D-glyceroyl phosphate + NADH + H+ (R01061, EC 1.2.1.12). Catalysed by glyceraldehyde 3-phosphate dehydrogenase (phosphorylating): 100867436, 100871850.
7) 3-Phospho-D-glyceroyl phosphate <=> 3-Phospho-D-glycerate. ATP + 3-Phospho-D-glycerate <=> ADP + 3-Phospho-D-glyceroyl phosphate (R01512, EC 2.7.2.3). Catalysed by phosphoglycerate kinase: Pgk (100866762).
8) 3-Phospho-D-glycerate <=> 2-Phospho-D-glycerate. 2-Phospho-D-glycerate <=> 3-Phospho-D-glycerate (R01518, EC 5.4.2.11). Catalysed by 2,3-bisphosphoglycerate-dependent phosphoglycerate mutase: Pglym78 (100865396).
9) 2-Phospho-D-glycerate <=> Phosphoenolpyruvate. 2-Phospho-D-glycerate <=> Phosphoenolpyruvate + H2O (R00658, EC 4.2.1.11). Catalysed by enolase 1/2/3: Eno (100869872), 100872014.
10) Phosphoenolpyruvate => Pyruvate. ATP + Pyruvate <=> ADP + Phosphoenolpyruvate (R00200, EC 2.7.1.40). Catalysed by pyruvate kinase: LOC100868841 (100868841), LOC100869596 (100869596).

## Citrate cycle (TCA cycle, Krebs cycle) (module M00009, complete in this genome)
1) Acetyl-CoA + Oxaloacetate <=> Citrate. Citrate + CoA <=> Acetyl-CoA + H2O + Oxaloacetate (R00351, EC 2.3.3.1). Catalysed by citrate synthase: 100870133, kdn (100871041).
2) Citrate => Isocitrate. Citrate <=> cis-Aconitate + H2O (R01325, EC 4.2.1.3). Catalysed by aconitate hydratase: LOC100866393 (100866393), LOC100867660 (100867660). Then: Isocitrate <=> cis-Aconitate + H2O (R01900, EC 4.2.1.3). Catalysed by aconitate hydratase: LOC100866393, LOC100867660. Alternatively: Citrate <=> Isocitrate (R01324, EC 4.2.1.3). Catalysed by aconitate hydratase: LOC100866393, LOC100867660.
3) Isocitrate => 2-Oxoglutarate. Isocitrate + NADP+ <=> Oxalosuccinate + NADPH + H+ (R01899, EC 1.1.1.42). Catalysed by isocitrate dehydrogenase: Idh (100872803). Then: Oxalosuccinate <=> 2-Oxoglutarate + CO2 (R00268, EC 1.1.1.42). Catalysed by isocitrate dehydrogenase: Idh. Alternatively: Isocitrate + NADP+ <=> 2-Oxoglutarate + CO2 + NADPH + H+ (R00267, EC 1.1.1.42). Catalysed by isocitrate dehydrogenase: Idh. Alternatively: Isocitrate + NAD+ <=> 2-Oxoglutarate + CO2 + NADH + H+ (R00709, EC 1.1.1.41). Catalysed by isocitrate dehydrogenase (NAD+): Idh3a (100866571), Idh3b (100870518).
4) 2-Oxoglutarate + Enzyme N6-(lipoyl)lysine => [Dihydrolipoyllysine-residue succinyltransferase] S-succinyldihydrolipoyllysine. 2-Oxoglutarate + Thiamin diphosphate <=> 3-Carboxy-1-hydroxypropyl-ThPP + CO2 (R00621, EC 1.2.4.2). Catalysed by 2-oxoglutarate dehydrogenase E1 component: 100863991, Nc73EF (100871183). Then: 3-Carboxy-1-hydroxypropyl-ThPP + Enzyme N6-(lipoyl)lysine <=> [Dihydrolipoyllysine-residue succinyltransferase] S-succinyldihydrolipoyllysine + Thiamin diphosphate (R03316, EC 1.2.4.2). Catalysed by 2-oxoglutarate dehydrogenase E1 component: 100863991, Nc73EF. Alternatively: 2-Oxoglutarate + Enzyme N6-(lipoyl)lysine <=> [Dihydrolipoyllysine-residue succinyltransferase] S-succinyldihydrolipoyllysine + CO2 (R01700, EC 1.2.4.2). Catalysed by 2-oxoglutarate dehydrogenase E1 component: 100863991, Nc73EF.
5) [Dihydrolipoyllysine-residue succinyltransferase] S-succinyldihydrolipoyllysine => Succinyl-CoA + Enzyme N6-(dihydrolipoyl)lysine. Succinyl-CoA + Enzyme N6-(dihydrolipoyl)lysine <=> CoA + [Dihydrolipoyllysine-residue succinyltransferase] S-succinyldihydrolipoyllysine (R02570, EC 2.3.1.61). Catalysed by 2-oxoglutarate dehydrogenase E2 component (dihydrolipoamide succinyltransferase): 100868703.
6) Enzyme N6-(dihydrolipoyl)lysine => Enzyme N6-(lipoyl)lysine. Enzyme N6-(dihydrolipoyl)lysine + NAD+ <=> Enzyme N6-(lipoyl)lysine + NADH + H+ (R07618, EC 1.8.1.4). Catalysed by dihydrolipoyl dehydrogenase: 100864629, 105737005.
7) Succinyl-CoA <=> Succinate. GTP + Succinate + CoA <=> GDP + Orthophosphate + Succinyl-CoA (R00432, EC 6.2.1.4). Catalysed by succinyl-CoA synthetase alpha subunit: Scsalpha1 (100864521); succinyl-CoA synthetase beta subunit: 100865122. Alternatively: ITP + Succinate + CoA <=> IDP + Orthophosphate + Succinyl-CoA (R00727, EC 6.2.1.4). Catalysed by succinyl-CoA synthetase alpha subunit: Scsalpha1; succinyl-CoA synthetase beta subunit: 100865122.
8) Succinate <=> Fumarate. Quinone + Succinate <=> Hydroquinone + Fumarate (R02164, EC 1.3.5.1). Catalysed by succinate dehydrogenase (ubiquinone) flavoprotein subunit: 100864701, SdhA (100871963); succinate dehydrogenase (ubiquinone) iron-sulfur subunit: 100868238, SdhB (100869807); succinate dehydrogenase (ubiquinone) cytochrome b560 subunit: 100865319; succinate dehydrogenase (ubiquinone) membrane anchor subunit: SdhD (100869931).
9) Fumarate <=> (S)-Malate. (S)-Malate <=> Fumarate + H2O (R01082, EC 4.2.1.2). Catalysed by fumarate hydratase, class II: LOC100871437 (100871437).
10) (S)-Malate <=> Oxaloacetate. (S)-Malate + NAD+ <=> Oxaloacetate + NADH + H+ (R00342, EC 1.1.1.37). Catalysed by malate dehydrogenase: Mdh1 (100865318), 105735981; malate dehydrogenase: 100865322, Mdh2 (100868188), 100870079.

## Malonate semialdehyde pathway, propanoyl-CoA => acetyl-CoA (module M00013, complete in this genome)
1) Propanoyl-CoA => Propenoyl-CoA. Electron-transferring flavoprotein + Propanoyl-CoA <=> Reduced electron-transferring flavoprotein + Propenoyl-CoA (R04432, EC 1.3.8.1). Catalysed by butyryl-CoA dehydrogenase: Arc42 (100864255). Alternatively: Propanoyl-CoA + Oxygen <=> Propenoyl-CoA + Hydrogen peroxide (R12356, EC 1.3.3.6). Catalysed by acyl-CoA oxidase: LOC100863976 (100863976), LOC100870503 (100870503).
2) Propenoyl-CoA => 3-Hydroxypropionyl-CoA. 3-Hydroxypropionyl-CoA <=> Propenoyl-CoA + H2O (R03045, EC 4.2.1.17). Catalysed by enoyl-CoA hydratase: Echs1 (100867360).
3) 3-Hydroxypropionyl-CoA => 3-Hydroxypropanoate. 3-Hydroxypropanoate + CoA <=> 3-Hydroxypropionyl-CoA + H2O (R03158, EC 3.1.2.4). Catalysed by 3-hydroxyisobutyryl-CoA hydrolase: Hibch (100863095).
4) 3-Hydroxypropanoate => 3-Oxopropanoate. 3-Hydroxypropanoate + NAD+ <=> 3-Oxopropanoate + NADH + H+ (R01608, EC 1.1.1.59). Catalysed by 3-hydroxyisobutyrate/3-hydroxypropionate dehydrogenase: 100865678.
5) 3-Oxopropanoate => Acetyl-CoA. 3-Oxopropanoate + CoA + NAD+ <=> Acetyl-CoA + CO2 + NADH + H+ (R00705, EC 1.2.1.18, 1.2.1.27). Catalysed by malonate-semialdehyde dehydrogenase (acetylating) / methylmalonate-semialdehyde dehydrogenase: 100865078. Alternatively: 3-Oxopropanoate + CoA + NADP+ <=> Acetyl-CoA + CO2 + NADPH + H+ (R00706, EC 1.2.1.18). Catalysed by malonate-semialdehyde dehydrogenase (acetylating) / methylmalonate-semialdehyde dehydrogenase: 100865078.

## Glycine cleavage system (module M00621, complete in this genome)
1) Glycine + Lipoylprotein <=> [Protein]-S8-aminomethyldihydrolipoyllysine + CO2 (R03425, EC 1.4.4.2). Catalysed by glycine cleavage system P protein (glycine dehydrogenase): 100870028.
2) [Protein]-S8-aminomethyldihydrolipoyllysine + Tetrahydrofolate <=> Dihydrolipoylprotein + 5,10-Methylenetetrahydrofolate + Ammonia (R04125, EC 2.1.2.10). Catalysed by glycine cleavage system T protein (aminomethyltransferase): LOC100872374 (100872374).
3) Dihydrolipoylprotein => Lipoylprotein. Dihydrolipoylprotein + NAD+ <=> Lipoylprotein + NADH + H+ (R03815, EC 1.8.1.4). Catalysed by dihydrolipoyl dehydrogenase: 100864629, 105737005.
4) From the substrate of step 2: Glycine + Tetrahydrofolate => Ammonia + 5,10-Methylenetetrahydrofolate. Glycine + Tetrahydrofolate + NAD+ <=> 5,10-Methylenetetrahydrofolate + Ammonia + CO2 + NADH + H+ (R01221, EC 1.4.1.27). Catalysed by glycine cleavage system P protein (glycine dehydrogenase): 100870028; dihydrolipoyl dehydrogenase: 100864629, 105737005; glycine cleavage system T protein (aminomethyltransferase): LOC100872374; glycine cleavage system H protein: ppl (100868859).

## Serine biosynthesis, glycerate-3P => serine (module M00020, complete in this genome)
1) 3-Phospho-D-glycerate => 3-Phosphonooxypyruvate. 3-Phospho-D-glycerate + NAD+ <=> 3-Phosphonooxypyruvate + NADH + H+ (R01513, EC 1.1.1.95). Catalysed by D-3-phosphoglycerate dehydrogenase / 2-oxoglutarate reductase: 100863846.
2) 3-Phosphonooxypyruvate => O-Phospho-L-serine. O-Phospho-L-serine + 2-Oxoglutarate <=> 3-Phosphonooxypyruvate + L-Glutamate (R04173, EC 2.6.1.52). Catalysed by phosphoserine aminotransferase: 100866269.
3) O-Phospho-L-serine => L-Serine. O-Phospho-L-serine + H2O <=> L-Serine + Orthophosphate (R00582, EC 3.1.3.3). Catalysed by phosphoserine phosphatase: aay (100869185).

## Reductive pentose phosphate cycle (Calvin cycle) (module M00165, partly present)
1) CO2 + D-Ribulose 1,5-bisphosphate => 3-Phospho-D-glycerate. Reaction R00024. No gene is listed for this step.
2) 3-Phospho-D-glycerate <=> 3-Phospho-D-glyceroyl phosphate. Reaction R01512 (Pgk), as in step 7 of module M00001.
3) 3-Phospho-D-glyceroyl phosphate <=> D-Glyceraldehyde 3-phosphate. Reaction R01061 (100867436, 100871850), as in step 6 of module M00001.
4) D-Glyceraldehyde 3-phosphate <=> Glycerone phosphate. Reaction R01015 (Tpi), as in step 5 of module M00001.
5) D-Glyceraldehyde 3-phosphate + Glycerone phosphate <=> D-Fructose 1,6-bisphosphate. Reaction R01068 (100867675, Ald1), as in step 4 of module M00001.
6) D-Fructose 1,6-bisphosphate => D-Fructose 6-phosphate. D-Fructose 1,6-bisphosphate + H2O <=> D-Fructose 6-phosphate + Orthophosphate (R00762, EC 3.1.3.11). Catalysed by fructose-1,6-bisphosphatase I: fbp (100869720).
7) D-Fructose 6-phosphate + D-Glyceraldehyde 3-phosphate <=> D-Erythrose 4-phosphate + D-Xylulose 5-phosphate. Reaction R01067 (100869761), as in step 8 of module M00004.
8) D-Erythrose 4-phosphate + Glycerone phosphate => Sedoheptulose 1,7-bisphosphate. Sedoheptulose 1,7-bisphosphate <=> Glycerone phosphate + D-Erythrose 4-phosphate (R01829, EC 4.1.2.13). Catalysed by fructose-bisphosphate aldolase, class I: 100867675, Ald1.
9) From the product of step 7: D-Erythrose 4-phosphate + D-Fructose 6-phosphate <=> Sedoheptulose 7-phosphate + D-Glyceraldehyde 3-phosphate. Reaction R08575 (Taldo), as in step 7 of module M00004.
10) From the product of step 8: Sedoheptulose 1,7-bisphosphate => Sedoheptulose 7-phosphate. Reaction R01845. No gene is listed for this step.
11) Sedoheptulose 7-phosphate + D-Glyceraldehyde 3-phosphate <=> D-Ribose 5-phosphate + D-Xylulose 5-phosphate. Reaction R01641 (100869761), as in step 6 of module M00004.
12) D-Ribose 5-phosphate <=> D-Ribulose 5-phosphate. Reaction R01056 (Rpi), as in step 5 of module M00004.
13) From the product of step 11: D-Xylulose 5-phosphate <=> D-Ribulose 5-phosphate. Reaction R01529 (Rpe), as in step 4 of module M00004.
14) D-Ribulose 5-phosphate => D-Ribulose 1,5-bisphosphate. Reaction R01523. No gene is listed for this step.

## Photorespiration (module M00532, partly present)
1) D-Ribulose 1,5-bisphosphate => 2-Phosphoglycolate + 3-Phospho-D-glycerate. Reaction R03140. No gene is listed for this step.
2) 2-Phosphoglycolate => Glycolate. 2-Phosphoglycolate + H2O <=> Glycolate + Orthophosphate (R01334, EC 3.1.3.18). Catalysed by phosphoglycolate phosphatase: 100869813.
3) Glycolate + Oxygen <=> Glyoxylate + Hydrogen peroxide (R00475, EC 1.1.3.15). Catalysed by (S)-2-hydroxy-acid oxidase: Hao (100869357).
4) Hydrogen peroxide => Oxygen. 2 Hydrogen peroxide <=> Oxygen + 2 H2O (R00009, EC 1.11.1.6). Catalysed by catalase: Cat (100864908).
5) From the product of step 3: Glyoxylate + L-Glutamate => 2-Oxoglutarate + Glycine. Glycine + 2-Oxoglutarate <=> Glyoxylate + L-Glutamate (R00372, EC 2.6.1.44). Catalysed by alanine-glyoxylate transaminase / (R)-3-amino-2-methylpropionate-pyruvate transaminase: 100871018; alanine-glyoxylate transaminase / serine-glyoxylate transaminase / serine-pyruvate transaminase: Agxt (100865312).
  Alternative to step 5: Glyoxylate => Glycine. L-Alanine + Glyoxylate <=> Pyruvate + Glycine (R00369, EC 2.6.1.44). Catalysed by alanine-glyoxylate transaminase / (R)-3-amino-2-methylpropionate-pyruvate transaminase: 100871018; alanine-glyoxylate transaminase / serine-glyoxylate transaminase / serine-pyruvate transaminase: Agxt.
6) Glycine => L-Serine. 5,10-Methylenetetrahydrofolate + Glycine + H2O <=> Tetrahydrofolate + L-Serine (R00945, EC 2.1.2.1). Catalysed by glycine hydroxymethyltransferase: Shmt (100868432).
7) L-Serine + Glyoxylate <=> Hydroxypyruvate + Glycine (R00588, EC 2.6.1.45). Catalysed by alanine-glyoxylate transaminase / serine-glyoxylate transaminase / serine-pyruvate transaminase: Agxt.
8) Hydroxypyruvate => D-Glycerate. Reaction R01388 or R01392. No gene is listed for this step.
9) D-Glycerate => 3-Phospho-D-glycerate. Reaction R01514. No gene is listed for this step.
10) From the product of step 7: Glycine => Ammonia. Reaction R01221 (100870028, 100864629, 105737005, LOC100872374, ppl), as in step 4 of module M00621.

## Further reactions
  Crotonoyl-CoA <=> (S)-3-Hydroxybutanoyl-CoA. (S)-3-Hydroxybutanoyl-CoA <=> Crotonoyl-CoA + H2O (R03026, EC 4.2.1.17). Catalysed by enoyl-CoA hydratase: Echs1.
  Acetoacetyl-CoA <=> Acetyl-CoA. 2 Acetyl-CoA <=> CoA + Acetoacetyl-CoA (R00238, EC 2.3.1.9). Catalysed by acetyl-CoA C-acetyltransferase: Acat2 (100864373), Acat1 (100871592).
  Pyruvate => Oxaloacetate. ATP + Pyruvate + HCO3- <=> ADP + Orthophosphate + Oxaloacetate (R00344, EC 6.4.1.1). Catalysed by pyruvate carboxylase: PCB (100866850).
  D-Glycerate => 2-Phospho-D-glycerate. D-Glycerate + ATP <=> 2-Phospho-D-glycerate + ADP (R08572, EC 2.7.1.165). Catalysed by glycerate 2-kinase: 100865261, 100871749.
  Oxaloacetate <=> L-Aspartate. L-Aspartate + 2-Oxoglutarate <=> Oxaloacetate + L-Glutamate (R00355, EC 2.6.1.1). Catalysed by aspartate aminotransferase, cytoplasmic: Got1 (100868252); aspartate aminotransferase, mitochondrial: Got2 (100868975).
  Pyruvate <=> L-Alanine. L-Alanine + 2-Oxoglutarate <=> Pyruvate + L-Glutamate (R00258, EC 2.6.1.2). Catalysed by alanine transaminase: 100869742.
  Acetate => Acetyl-CoA. ATP + Acetate + CoA <=> AMP + Diphosphate + Acetyl-CoA (R00235, EC 6.2.1.1). Catalysed by acetyl-CoA synthetase: AcCoAS (100871894).
  Glycerone => Glycerone phosphate. ATP + Glycerone <=> ADP + Glycerone phosphate (R01011, EC 2.7.1.29). Catalysed by triose/dihydroxyacetone kinase / FAD-AMP lyase (cyclizing): LOC100866801 (100866801).
  (S)-Malate <=> Pyruvate + CO2. (S)-Malate + NADP+ <=> Pyruvate + CO2 + NADPH + H+ (R00216, EC 1.1.1.40). Catalysed by malate dehydrogenase (oxaloacetate-decarboxylating)(NADP+): 100863885, Men (100864135).
  D-Ribose 5-phosphate <=> 5-Phospho-alpha-D-ribose 1-diphosphate. ATP + D-Ribose 5-phosphate <=> AMP + 5-Phospho-alpha-D-ribose 1-diphosphate (R01049, EC 2.7.6.1). Catalysed by ribose-phosphate pyrophosphokinase: Prps (100869935).
  2-Oxoglutarate <=> L-Glutamate. L-Glutamate + NADP+ + H2O <=> 2-Oxoglutarate + Ammonia + NADPH + H+ (R00248, EC 1.4.1.3). Catalysed by glutamate dehydrogenase (NAD(P)+): Gdh (100865204).
  Pyruvate => Acetyl-CoA. Pyruvate + CoA + NAD+ <=> Acetyl-CoA + CO2 + NADH + H+ (R00209, EC 1.2.1.104). Catalysed by pyruvate dehydrogenase E1 component subunit alpha: 100871188, 100871436; pyruvate dehydrogenase E1 component subunit beta: Pdhb (100863907), 100869294; dihydrolipoyl dehydrogenase: 100864629, 105737005; pyruvate dehydrogenase E2 component (dihydrolipoyllysine-residue acetyltransferase): 100866569, muc (100868042).
  Butanoyl-CoA => Crotonoyl-CoA. Butanoyl-CoA + FAD <=> FADH2 + Crotonoyl-CoA (R01175, EC 1.3.3.6, 1.3.8.1). Catalysed by acyl-CoA oxidase: LOC100863976, LOC100870503; butyryl-CoA dehydrogenase: Arc42.
  2-Oxoglutarate => Succinyl-CoA. 2-Oxoglutarate + CoA + NAD+ <=> Succinyl-CoA + CO2 + NADH + H+ (R08549, EC 1.2.1.105). Catalysed by 2-oxoglutarate dehydrogenase E1 component: 100863991, Nc73EF; dihydrolipoyl dehydrogenase: 100864629, 105737005; 2-oxoglutarate dehydrogenase E2 component (dihydrolipoamide succinyltransferase): 100868703.
  alpha-D-Glucose 6-phosphate <=> beta-D-Fructose 6-phosphate (R02740, EC 5.3.1.9). Catalysed by glucose-6-phosphate isomerase: Pgi.
  L-Serine => Ammonia + Pyruvate. L-Serine <=> Pyruvate + Ammonia (R00220, EC 4.3.1.19). Catalysed by threonine dehydratase: LOC100864172 (100864172), Srr (100868673).
  Formaldehyde => Formate. S-(Hydroxymethyl)glutathione + NAD+ <=> S-Formylglutathione + NADH + H+ (R06983, EC 1.1.1.284). Catalysed by S-(hydroxymethyl)glutathione dehydrogenase / alcohol dehydrogenase: Fdh (100867922).
  D-Glucono-1,5-lactone => D-Gluconic acid. D-Glucono-1,5-lactone + H2O <=> D-Gluconic acid (R01519, EC 3.1.1.17). Catalysed by gluconolactonase: LOC100872814 (100872814), LOC100872933 (100872933).

## Modules complete in this genome
  Serine biosynthesis, glycerate-3P => serine (M00020)
  Citrate cycle, first carbon oxidation, oxaloacetate => 2-oxoglutarate (M00010)
  Citrate cycle, second carbon oxidation, 2-oxoglutarate => oxaloacetate (M00011)
  Glycolysis, core module involving three-carbon compounds (M00002)
  Pentose phosphate pathway (Pentose phosphate cycle) (M00004)
  PRPP biosynthesis, ribose-5P => PRPP (M00005)
  Pentose phosphate pathway, oxidative phase, glucose-6P => ribulose-5P (M00006)
  Glycolysis (Embden-Meyerhof pathway), glucose => pyruvate (M00001)
  Pentose phosphate pathway, non-oxidative phase, fructose-6P => ribose-5P (M00007)
  Citrate cycle (TCA cycle, Krebs cycle) (M00009)
  Malonate semialdehyde pathway, propanoyl-CoA => acetyl-CoA (M00013)
  Glycine cleavage system (M00621)
  Pyruvate oxidation, pyruvate => acetyl-CoA (M00307)
